# Aminoacyl-tRNA biosynthesis - Microbacterium sp. che218
KEGG pathway micm00970
Organism: Microbacterium sp. che218 (Prokaryotes > Bacteria > Actinomycetota > Microbacterium)
Genes are placed on KEGG's reference pathway by orthology. The organism may not use every step.
Only part of this genome's gene assignments is listed here.
Class: Genetic Information Processing > Translation

## Reactions
* L-Tyrosine => L-Tyrosyl-tRNA(Tyr). ATP + L-Tyrosine + tRNA(Tyr) <=> AMP + Diphosphate + L-Tyrosyl-tRNA(Tyr) (R02918, EC 6.1.1.1). Catalysed by tyrosyl-tRNA synthetase: tyrS (CHE218_09660).
* L-Alanine => L-Alanyl-tRNA. ATP + L-Alanine + tRNA(Ala) <=> AMP + Diphosphate + L-Alanyl-tRNA (R03038, EC 6.1.1.7). Catalysed by alanyl-tRNA synthetase: alaS (CHE218_05780).
* L-Arginine => L-Arginyl-tRNA(Arg). ATP + L-Arginine + tRNA(Arg) <=> AMP + Diphosphate + L-Arginyl-tRNA(Arg) (R03646, EC 6.1.1.19). Catalysed by arginyl-tRNA synthetase: argS (CHE218_11380).
* L-Asparaginyl-tRNA(Asn) => L-Aspartyl-tRNA(Asn). L-Asparaginyl-tRNA(Asn) + L-Glutamate + Orthophosphate + ADP <=> L-Aspartyl-tRNA(Asn) + L-Glutamine + ATP + H2O (R04212, EC 6.3.5.6). Catalysed by aspartyl-tRNA(Asn)/glutamyl-tRNA(Gln) amidotransferase subunit A: gatA (CHE218_03220); aspartyl-tRNA(Asn)/glutamyl-tRNA(Gln) amidotransferase subunit B: gatB (CHE218_03230); aspartyl-tRNA(Asn)/glutamyl-tRNA(Gln) amidotransferase subunit C: gatC (CHE218_03210).
* L-Cysteine => L-Cysteinyl-tRNA(Cys). ATP + L-Cysteine + tRNA(Cys) <=> AMP + Diphosphate + L-Cysteinyl-tRNA(Cys) (R03650, EC 6.1.1.16). Catalysed by cysteinyl-tRNA synthetase: cysS (CHE218_31650).
* Glutaminyl-tRNA => L-Glutamyl-tRNA(Gln). Glutaminyl-tRNA + L-Glutamate + Orthophosphate + ADP <=> L-Glutamyl-tRNA(Gln) + L-Glutamine + ATP + H2O (R03905, EC 6.3.5.7). Catalysed by aspartyl-tRNA(Asn)/glutamyl-tRNA(Gln) amidotransferase subunit A: gatA; aspartyl-tRNA(Asn)/glutamyl-tRNA(Gln) amidotransferase subunit B: gatB; aspartyl-tRNA(Asn)/glutamyl-tRNA(Gln) amidotransferase subunit C: gatC.
* L-Histidine => L-Histidyl-tRNA(His). ATP + L-Histidine + tRNA(His) <=> AMP + Diphosphate + L-Histidyl-tRNA(His) (R03655, EC 6.1.1.21). Catalysed by histidyl-tRNA synthetase: hisS (CHE218_00040).
* L-Isoleucine => L-Isoleucyl-tRNA(Ile). ATP + L-Isoleucine + tRNA(Ile) <=> AMP + Diphosphate + L-Isoleucyl-tRNA(Ile) (R03656, EC 6.1.1.5). Catalysed by isoleucyl-tRNA synthetase: ileS (CHE218_03860).
* L-Leucine => L-Leucyl-tRNA. ATP + L-Leucine + tRNA(Leu) <=> AMP + Diphosphate + L-Leucyl-tRNA (R03657, EC 6.1.1.4). Catalysed by leucyl-tRNA synthetase: leuS (CHE218_04130).
* L-Lysine => L-Lysyl-tRNA. ATP + L-Lysine + tRNA(Lys) <=> AMP + Diphosphate + L-Lysyl-tRNA (R03658, EC 6.1.1.6). Catalysed by lysyl-tRNA synthetase, class II: lysS (CHE218_17240).
* L-Methionine => L-Methionyl-tRNA. ATP + L-Methionine + tRNA(Met) <=> AMP + Diphosphate + L-Methionyl-tRNA (R03659, EC 6.1.1.10). Catalysed by methionyl-tRNA synthetase: metG (CHE218_33470).
* L-Methionyl-tRNA + 10-Formyltetrahydrofolate <=> Tetrahydrofolate + N-Formylmethionyl-tRNA (R03940, EC 2.1.2.9). Catalysed by methionyl-tRNA formyltransferase: fmt (CHE218_06100).
* L-Phenylalanine => L-Phenylalanyl-tRNA(Phe). ATP + L-Phenylalanine + tRNA(Phe) <=> AMP + Diphosphate + L-Phenylalanyl-tRNA(Phe) (R03660, EC 6.1.1.20). Catalysed by phenylalanyl-tRNA synthetase alpha chain: pheS (CHE218_09810); phenylalanyl-tRNA synthetase beta chain: pheT (CHE218_09800).
* L-Proline => L-Prolyl-tRNA(Pro). ATP + L-Proline + tRNA(Pro) <=> AMP + Diphosphate + L-Prolyl-tRNA(Pro) (R03661, EC 6.1.1.15). Catalysed by prolyl-tRNA synthetase: CHE218_10830.
* L-Serine => L-Seryl-tRNA(Ser). ATP + L-Serine + tRNA(Ser) <=> AMP + Diphosphate + L-Seryl-tRNA(Ser) (R03662, EC 6.1.1.11). Catalysed by seryl-tRNA synthetase: serS (CHE218_25690).
* L-Threonine => L-Threonyl-tRNA(Thr). ATP + L-Threonine + tRNA(Thr) <=> AMP + Diphosphate + L-Threonyl-tRNA(Thr) (R03663, EC 6.1.1.3). Catalysed by threonyl-tRNA synthetase: thrS (CHE218_05570).
* L-Tryptophan => L-Tryptophanyl-tRNA(Trp). ATP + L-Tryptophan + tRNA(Trp) <=> AMP + Diphosphate + L-Tryptophanyl-tRNA(Trp) (R03664, EC 6.1.1.2). Catalysed by tryptophanyl-tRNA synthetase: trpS (CHE218_13160).
* L-Valine => L-Valyl-tRNA(Val). ATP + L-Valine + tRNA(Val) <=> AMP + Diphosphate + L-Valyl-tRNA(Val) (R03665, EC 6.1.1.9). Catalysed by valyl-tRNA synthetase: valS (CHE218_03790).
* L-Glutamate => L-Glutamyl-tRNA(Glu). tRNA(Glu) + L-Glutamate + ATP <=> L-Glutamyl-tRNA(Glu) + Diphosphate + AMP (R05578, EC 6.1.1.17). Catalysed by glutamyl-tRNA synthetase: gltX (CHE218_02370).
* L-Serine => L-Seryl-tRNA(Sec). ATP + L-Serine + tRNA(Sec) <=> AMP + Diphosphate + L-Seryl-tRNA(Sec) (R08218, EC 6.1.1.11). Catalysed by seryl-tRNA synthetase: serS.
